Escherichia coli str. K-12 substr. MG1655 merged with RP_model_1_1 (brsynth/rptools): metacyc:3-hydroxypropanoate cycle
Organism: Escherichia coli K-12
3 reactions and 5 genes.
The model file names no subsystems; reactions are grouped by the subsystem or pathway that their identifiers have in BiGG, VMH, KEGG or MetaCyc, so a group may be only a fragment of its pathway.

reaction | equation | compartment | EC | gene rule | PMID
R1BD00C68 | acetyl-CoA + ATP + hydrogencarbonate → H(+) + malonyl-CoA + ADP + phosphate | cytoplasm | 6.4.1.2 | ACCA_ECOLI and ACCC_ECOLI and ACCD_ECOLI and BCCP_ECOLI | -
RD0011019 | succinyl-CoA → (R)-methylmalonyl-CoA | cytoplasm | 5.4.99.2 | SCPA_ECOLI | -
REA0C78B9 | (R)-methylmalonyl-CoA ⇌ (S)-methylmalonyl-CoA | cytoplasm | 5.1.99.1 | - | -